AGORA2 Enterococcus faecium E1626: Vitamin B6 metabolism
Organism: Enterococcus faecium E1626
4 reactions and 5 genes.

1. Erythrose 4-phosphate dehydrogenase, EC 1.2.1.72
   D-Erythrose 4-phosphate + H2O + NAD+ <=> 4-Phospho-D-erythronate + 2 H+ + NADH  (cytosol)
   Genes: 1138907.3.1249.peg or 1138907.3.653.peg
   MetaNetX MNXR1822

2. Erythronate 4-phosphate (4per) dehydrogenase, EC 1.1.1.290
   4-Phospho-D-erythronate + NAD+ <=> H+ + NADH + 2-Oxo-3-hydroxy-4-phosphobutanoate  (cytosol)
   Genes: 1138907.3.1059_4.peg or 1138907.3.2138_4.peg
   MetaNetX MNXR4160

3. Pyridoxine biosynthesis glutamine amidotransferase, EC 2.4.2.-
   Glyceraldehyde 3-phosphate + L-glutamine + D-ribulose 5-phosphate(2-) => L-glutamate + 3 H2O + H+ + phosphate + Pyridoxal 5-phosphate  (cytosol)
   MetaNetX MNXR79873

4. Pyridoxal Kinase, EC 2.7.1.35
   ATP + Pyridoxal => ADP + H+ + Pyridoxal 5-phosphate  (cytosol)
   Genes: 1138907.3.546_12.peg
   Rhea 10227; KEGG R00174; MetaNetX MNXR103361